Fructose and mannose metabolism in Escherichia coli EC4448
Subsystem of AGORA2 Escherichia coli EC4448, a genome-scale metabolic model of Escherichia coli EC4448, version 2.01. It holds 33 reactions and 58 genes.

- Glycitol + NADP+ <-> Aldose + H+ + NADPH in the cytosol. Alditol:NADP+ 1-oxidoreductase, encoded by WP_001186359.1.
- Glycitol + NAD+ <-> Aldose + H+ + NADH in the cytosol. Alditol:NAD+ 1-oxidoreductase, encoded by WP_001186359.1.
- NADP+ + D-glucitol <-> D-glucose + H+ + NADPH in the cytosol. alpha-D-Glucose:NADP+ 1-oxidoreductase, encoded by WP_001186359.1.
- D-glucose <-> D-Fructose in the cytosol. xylose isomerase (EC 5.3.1.5), encoded by (ECEC4448_RS24075 or WP_001149589.1) or (WP_000789986.1 or ECEC4448_RS26795).
- beta-D-Fructose 2-phosphate + H2O <-> D-Fructose + H+ + phosphate in the cytosol. D-Fructose 2-phosphate phosphatase, encoded by WP_001302045.1.
- ATP + D-Fructose -> ADP + D-Fructose 6-phosphate + H+ in the cytosol. Hexokinase (D-Fructose:ATP) (EC 2.7.1.1, 2.7.1.4), no gene assigned.
- ADP + D-Fructose 6-phosphate <-> AMP + D-Fructose 1,6-bisphosphate + H+ in the cytosol. ADP:D-fructose-6-phosphate 1-phosphotransferase, encoded by WP_000621641.1 or WP_001300603.1 or ECEC4448_RS25355.
- D-Mannitol 1-phosphate + NAD+ <-> D-Fructose 6-phosphate + H+ + NADH in the cytosol. mannitol-1-phosphate 5-dehydrogenase (EC 1.1.1.17), encoded by (ECEC4448_RS24225 or WP_071525045.1 or WP_000645404.1) or (WP_000645404.1 or WP_071525045.1 or ECEC4448_RS24225).
- D-Mannose 6-phosphate <-> D-Fructose 6-phosphate in the cytosol. Mannose-6-Phosphate Isomerase (EC 5.3.1.8), encoded by WP_001170658.1 or ECEC4448_RS15130 or ECEC4448_RS12335 or ECEC4448_RS15035.
- NAD+ + D-Sorbitol 6-phosphate <-> D-Fructose 6-phosphate + H+ + NADH in the cytosol. sorbitol-6-phosphate dehydrogenase (EC 1.1.1.140), encoded by (WP_001195421.1 or ECEC4448_RS19370 or ECEC4448_RS26770) or (ECEC4448_RS26770 or ECEC4448_RS19370 or WP_001195421.1).
- ATP + D-Fructose -> ADP + D-Fructose 1-phosphate + H+ in the cytosol. Ketohexokinase (EC 2.7.1.3), encoded by ECEC4448_RS26520.
- D-Fructose 1-phosphate <-> Dihydroxyacetone phosphate + D-Glyceraldehyde in the cytosol. D-Fructose 1-Phosphate D-Glyceraldehyde-3-Phosphate-Lyase (EC 4.1.2.13), encoded by (ECEC4448_RS20605 or ECEC4448_RS31920) or WP_000440791.1.
- L-Fuculose 1-phosphate <-> Dihydroxyacetone phosphate + (S)-lactaldehyde in the cytosol. L-fuculose 1-phosphate aldolase (EC 4.1.2.17), encoded by ECEC4448_RS19870 or ECEC4448_RS21690.
- L-Rhamnulose 1-phosphate <-> Dihydroxyacetone phosphate + (S)-lactaldehyde in the cytosol. Rhamnulose-1-phosphate aldolase (EC 4.1.2.19), encoded by WP_001179721.1 or ECEC4448_RS26115.
- ATP + D-Glyceraldehyde -> ADP + Glyceraldehyde 3-phosphate + H+ in the cytosol. Triokinase (EC 2.7.1.28), encoded by ECEC4448_RS03770 or WP_001301934.1 or WP_000706350.1.
- 2-(alpha-D-Mannosyl)-3-phosphoglycerate + H2O <-> H+ + 2(alpha-D-Mannosyl)-D-glycerate + phosphate in the cytosol. alpha-D-mannosyl-3-phosphoglycerate phosphohydrolase, encoded by WP_001303848.1.
- ATP + Erythritol <-> ADP + D-Erythritol 4-phosphate in the cytosol. ATP:erythritol 4-phosphotransferase, encoded by WP_000136788.1 or ECEC4448_RS26245.
- beta-D-fructofuranose 2,6-bisphosphate(4-) + H2O -> D-Fructose 6-phosphate + phosphate in the cytosol. Fructose-2, 6-Bisphosphate 2-Phosphatase (EC 3.1.3.46), encoded by ECEC4448_RS03555.
- L-fucose <-> L-fuculose in the cytosol. L-fucose isomerase (EC 5.3.1.25), encoded by WP_001033899.1 or ECEC4448_RS19880.
- ATP + L-fuculose -> ADP + L-Fuculose 1-phosphate + H+ in the cytosol. L-fuculokinase (EC 2.7.1.51), encoded by WP_000808390.1 or ECEC4448_RS19885.
- ATP + L-fucose -> ADP + L-Fucose 1-phosphate + H+ in the cytosol. Fucokinase (EC 2.7.1.52), encoded by WP_000091263.1 or ECEC4448_RS16300.
- ATP + D-Mannose -> ADP + H+ + D-Mannose 6-phosphate in the cytosol. Hexokinase (D-Mannose:ATP) (EC 2.7.1.1, 2.7.1.7), no gene assigned.
- D-Mannose 1-phosphate <-> D-Mannose 6-phosphate in the cytosol. Phosphomannomutase (EC 5.4.2.8), encoded by ECEC4448_RS15125 or ECEC4448_RS15030.
- GDP + H+ + D-Mannose 1-phosphate -> GDP-alpha-D-mannose(2-) + phosphate in the cytosol. Mannose-1-Phosphate Guanylyltransferase (GDP) (EC 2.7.7.22), encoded by (ECEC4448_RS15035 or ECEC4448_RS15130) or (ECEC4448_RS15130 or ECEC4448_RS15035).
- GDP-alpha-D-mannose(2-) -> GDP-4-dehydro-6-deoxy-alpha-D-mannose(2-) + H2O in the cytosol. GDP-D-Mannose Dehydratase (EC 4.2.1.47), encoded by WP_000169624.1 or ECEC4448_RS15050 or ECEC4448_RS15150 or WP_000048190.1.
- GDP-4-dehydro-6-deoxy-alpha-D-mannose(2-) + H+ + NADPH -> GDP-L-fucose(2-) + NADP+ in the cytosol. GDP-L-Fucose Synthase (EC 1.1.1.271), encoded by ECEC4448_RS15145 or ECEC4448_RS15045.
- H2O + mannotriose (beta-1,4) <-> D-Galactose + Melibiose in the cytosol. Alpha-galactosidase (EC 3.2.1.22), encoded by ECEC4448_RS27385.
- H2O + D-Mannitol 1-phosphate -> D-Mannitol + phosphate in the cytosol. mannitol 1 phosphatase, encoded by ECEC4448_RS06985.
- L-Rhamnose <-> L-Rhamnulose in the cytosol. L-rhamnose isomerase (EC 5.3.1.14), encoded by (WP_001301857.1 or ECEC4448_RS26120) or (WP_001301857.1 or ECEC4448_RS26120).
- ATP + L-Rhamnulose -> ADP + H+ + L-Rhamnulose 1-phosphate in the cytosol. rhamnulokinase (EC 2.7.1.5), encoded by ECEC4448_RS26125 or WP_000144081.1.
- H2O + NAD+ + Salicylaldehyde <-> 2 H+ + NADH + Salicylic acid, o-Hydroxybenzoic acid in the cytosol. salicylaldehyde:NAD+ oxidoreductase, encoded by ECEC4448_RS23150 or WP_000799956.1.
- NADPH + L-Sorbose 1-phosphate <-> NADP+ + D-Sorbitol 6-phosphate in the cytosol. L-sorbose 1-phosphate reductase (EC 1.1.1.-), encoded by ECEC4448_RS26745 or WP_000858545.1.
- NADP+ + xylitol <-> H+ + NADPH + aldehydo-D-xylose in the cytosol. Xylitol:NADP+ oxidoreductase (EC 1.1.1.179), encoded by WP_001186359.1.